Fatty acid elongation in Saccharomyces cerevisiae
Subsystem of Saccharomyces cerevisiae-O-971.6200882588859 (SandraCastilloPriego/CarveFungi), a genome-scale metabolic model of Saccharomyces cerevisiae. It holds 3 reactions.
The model file names no subsystems; reactions are grouped by the subsystem or pathway that their identifiers have in BiGG, VMH, KEGG or MetaCyc, so a group may be only a fragment of its pathway.

- H2O + palmitoyl-CoA(4-) → coenzyme A(4-) + H+ + palmitate in the peroxisome. palmitoyl-CoA hydrolase (3.1.2.2|3.1.2.22), no gene assigned.
- (3Z)-octenoyl-CoA + H2O → (3Z)-octenoate + coenzyme A(4-) + H+ in the cytosol. palmitoyl-CoA hydrolase (3.1.2.2|3.1.2.22), no gene assigned.
- (3Z)-octenoyl-CoA + H2O → (3Z)-octenoate + coenzyme A(4-) + H+ in the peroxisome. palmitoyl-CoA hydrolase (3.1.2.2|3.1.2.22), no gene assigned.